Achromobacter xylosoxidans GCA_022488505.1 (cristalzucsd/Achromobacter_xylosoxidans): Methylglyoxal Metabolism
Organism: Achromobacter xylosoxidans
6 reactions and 8 genes.
The model file names no subsystems; reactions are grouped by the subsystem or pathway that their identifiers have in BiGG, VMH, KEGG or MetaCyc, so a group may be only a fragment of its pathway.

1. Methylglyoxal synthase, EC 4.2.3.3
   Dihydroxyacetone phosphate → Phosphate + Methylglyoxal  (cytoplasm)
   Genes: G_MCH4590299__46__1 [MCH4590299.1]
   Rhea 17939, 17938; KEGG R01016; MetaNetX MNXR101551

2. Lactoylglutathione lyase, EC 4.4.1.5
   Reduced glutathione + Methylglyoxal → (R)-S-Lactoylglutathione  (cytoplasm)
   Genes: G_MCH4586871__46__1 [MCH4586871.1]
   Rhea 19071, 19072; KEGG R02530; MetaNetX MNXR100355

3. Hydroxyacylglutathione hydrolase, EC 3.1.2.6
   (R)-S-Lactoylglutathione + H2O → H+ + Reduced glutathione + D-Lactate  (cytoplasm)
   Genes: G_MCH4584239__46__1 [MCH4584239.1]
   Rhea 25246, 25247; KEGG R01736; MetaNetX MNXR100353

4. Aldose reductase (methylglyoxal), EC 1.1.1.-
   H+ + Methylglyoxal + Nicotinamide adenine dinucleotide phosphate - reduced → Nicotinamide adenine dinucleotide phosphate + Acetol cytosol  (cytoplasm)
   Genes: G_MCH4588527__46__1 [MCH4588527.1] or G_MCH4589711__46__1 [MCH4589711.1] or G_MCH4586559__46__1 [MCH4586559.1]
   Rhea 27986, 27988; KEGG R02528; MetaNetX MNXR95788

5. D-Lactaldehyde:NAD+ 1-oxidoreductase, EC 1.1.1.79, 1.1.1.78
   H+ + Methylglyoxal + Nicotinamide adenine dinucleotide - reduced → Nicotinamide adenine dinucleotide + D-Lactaldehyde  (cytoplasm)
   Genes: G_MCH4585878__46__1 [MCH4585878.1]
   Rhea 24531, 24529; KEGG R02527; MetaNetX MNXR101008

6. Aldose reductase (methylglyoxal) (nadh)
   H+ + Methylglyoxal + Nicotinamide adenine dinucleotide - reduced → Nicotinamide adenine dinucleotide + Acetol cytosol  (cytoplasm)
   Genes: G_MCH4589009__46__1 [MCH4589009.1]

Genes: G_MCH4586871__46__1, G_MCH4584239__46__1, G_MCH4588527__46__1, G_MCH4589711__46__1, G_MCH4586559__46__1, G_MCH4585878__46__1, G_MCH4590299__46__1, G_MCH4589009__46__1